Pathway: Aminoacyl-tRNA biosynthesis - Allobosea sp. RAC05
KEGG pathway bos00970
Organism: Allobosea sp. RAC05 (Prokaryotes > Bacteria > Alphaproteobacteria > Allobosea)
The steps and any description are KEGG's general ones. This genome's genes are matched to them by orthology.
Class: Genetic Information Processing > Translation

Reactions
L-Tyrosine => L-Tyrosyl-tRNA(Tyr). ATP + L-Tyrosine + tRNA(Tyr) <=> AMP + Diphosphate + L-Tyrosyl-tRNA(Tyr) (R02918, EC 6.1.1.1). Catalysed by tyrosyl-tRNA synthetase: tyrS (BSY19_2644).
L-Alanine => L-Alanyl-tRNA. ATP + L-Alanine + tRNA(Ala) <=> AMP + Diphosphate + L-Alanyl-tRNA (R03038, EC 6.1.1.7). Catalysed by alanyl-tRNA synthetase: alaS (BSY19_3385).
L-Arginine => L-Arginyl-tRNA(Arg). ATP + L-Arginine + tRNA(Arg) <=> AMP + Diphosphate + L-Arginyl-tRNA(Arg) (R03646, EC 6.1.1.19). Catalysed by arginyl-tRNA synthetase: argS (BSY19_3073).
L-Asparaginyl-tRNA(Asn) => L-Aspartyl-tRNA(Asn). L-Asparaginyl-tRNA(Asn) + L-Glutamate + Orthophosphate + ADP <=> L-Aspartyl-tRNA(Asn) + L-Glutamine + ATP + H2O (R04212, EC 6.3.5.6). Catalysed by aspartyl-tRNA(Asn)/glutamyl-tRNA(Gln) amidotransferase subunit A: BSY19_760, BSY19_765, BSY19_778, BSY19_781, BSY19_783, BSY19_785, BSY19_3624, BSY19_4483, BSY19_2428, BSY19_2433, BSY19_2442, BSY19_1707, BSY19_1748, gatA (BSY19_2618); aspartyl-tRNA(Asn)/glutamyl-tRNA(Gln) amidotransferase subunit B: gatB (BSY19_2625); aspartyl-tRNA(Asn)/glutamyl-tRNA(Gln) amidotransferase subunit C: gatC (BSY19_2617).
L-Cysteine => L-Cysteinyl-tRNA(Cys). ATP + L-Cysteine + tRNA(Cys) <=> AMP + Diphosphate + L-Cysteinyl-tRNA(Cys) (R03650, EC 6.1.1.16). Catalysed by cysteinyl-tRNA synthetase: cysS (BSY19_1985).
Glutaminyl-tRNA => L-Glutamyl-tRNA(Gln). Glutaminyl-tRNA + L-Glutamate + Orthophosphate + ADP <=> L-Glutamyl-tRNA(Gln) + L-Glutamine + ATP + H2O (R03905, EC 6.3.5.7). Catalysed by aspartyl-tRNA(Asn)/glutamyl-tRNA(Gln) amidotransferase subunit A: BSY19_760, BSY19_765, BSY19_778, BSY19_781, BSY19_783, BSY19_785, BSY19_3624, BSY19_4483, BSY19_2428, BSY19_2433, BSY19_2442, BSY19_1707, BSY19_1748, gatA; aspartyl-tRNA(Asn)/glutamyl-tRNA(Gln) amidotransferase subunit B: gatB; aspartyl-tRNA(Asn)/glutamyl-tRNA(Gln) amidotransferase subunit C: gatC.
Glycine => Glycyl-tRNA(Gly). ATP + Glycine + tRNA(Gly) <=> AMP + Diphosphate + Glycyl-tRNA(Gly) (R03654, EC 6.1.1.14). Catalysed by glycyl-tRNA synthetase alpha chain: glyQ (BSY19_1598); glycyl-tRNA synthetase beta chain: glyS (BSY19_1599).
L-Histidine => L-Histidyl-tRNA(His). ATP + L-Histidine + tRNA(His) <=> AMP + Diphosphate + L-Histidyl-tRNA(His) (R03655, EC 6.1.1.21). Catalysed by histidyl-tRNA synthetase: hisS (BSY19_1729).
L-Isoleucine => L-Isoleucyl-tRNA(Ile). ATP + L-Isoleucine + tRNA(Ile) <=> AMP + Diphosphate + L-Isoleucyl-tRNA(Ile) (R03656, EC 6.1.1.5). Catalysed by isoleucyl-tRNA synthetase: ileS (BSY19_1481).
L-Leucine => L-Leucyl-tRNA. ATP + L-Leucine + tRNA(Leu) <=> AMP + Diphosphate + L-Leucyl-tRNA (R03657, EC 6.1.1.4). Catalysed by leucyl-tRNA synthetase: leuS (BSY19_291).
L-Lysine => L-Lysyl-tRNA. ATP + L-Lysine + tRNA(Lys) <=> AMP + Diphosphate + L-Lysyl-tRNA (R03658, EC 6.1.1.6). Catalysed by lysyl-tRNA synthetase, class I: BSY19_4495.
L-Methionine => L-Methionyl-tRNA. ATP + L-Methionine + tRNA(Met) <=> AMP + Diphosphate + L-Methionyl-tRNA (R03659, EC 6.1.1.10). Catalysed by methionyl-tRNA synthetase: metG (BSY19_2849).
L-Methionyl-tRNA + 10-Formyltetrahydrofolate <=> Tetrahydrofolate + N-Formylmethionyl-tRNA (R03940, EC 2.1.2.9). Catalysed by methionyl-tRNA formyltransferase: fmt (BSY19_1237).
L-Phenylalanine => L-Phenylalanyl-tRNA(Phe). ATP + L-Phenylalanine + tRNA(Phe) <=> AMP + Diphosphate + L-Phenylalanyl-tRNA(Phe) (R03660, EC 6.1.1.20). Catalysed by phenylalanyl-tRNA synthetase alpha chain: pheS (BSY19_1637); phenylalanyl-tRNA synthetase beta chain: pheT (BSY19_1639).
L-Proline => L-Prolyl-tRNA(Pro). ATP + L-Proline + tRNA(Pro) <=> AMP + Diphosphate + L-Prolyl-tRNA(Pro) (R03661, EC 6.1.1.15). Catalysed by prolyl-tRNA synthetase: proS (BSY19_2528).
L-Serine => L-Seryl-tRNA(Ser). ATP + L-Serine + tRNA(Ser) <=> AMP + Diphosphate + L-Seryl-tRNA(Ser) (R03662, EC 6.1.1.11). Catalysed by seryl-tRNA synthetase: serS (BSY19_3063).
L-Threonine => L-Threonyl-tRNA(Thr). ATP + L-Threonine + tRNA(Thr) <=> AMP + Diphosphate + L-Threonyl-tRNA(Thr) (R03663, EC 6.1.1.3). Catalysed by threonyl-tRNA synthetase: thrS (BSY19_3243).
L-Tryptophan => L-Tryptophanyl-tRNA(Trp). ATP + L-Tryptophan + tRNA(Trp) <=> AMP + Diphosphate + L-Tryptophanyl-tRNA(Trp) (R03664, EC 6.1.1.2). Catalysed by tryptophanyl-tRNA synthetase: trpS (BSY19_338).
L-Valine => L-Valyl-tRNA(Val). ATP + L-Valine + tRNA(Val) <=> AMP + Diphosphate + L-Valyl-tRNA(Val) (R03665, EC 6.1.1.9). Catalysed by valyl-tRNA synthetase: valS (BSY19_2935).
L-Aspartate => L-Aspartyl-tRNA(Asp). tRNA(Asp) + L-Aspartate + ATP <=> L-Aspartyl-tRNA(Asp) + Diphosphate + AMP (R05577, EC 6.1.1.12). Catalysed by aspartyl-tRNA synthetase: aspS (BSY19_2808).
L-Glutamate => L-Glutamyl-tRNA(Glu). tRNA(Glu) + L-Glutamate + ATP <=> L-Glutamyl-tRNA(Glu) + Diphosphate + AMP (R05578, EC 6.1.1.17). Catalysed by glutamyl-tRNA synthetase: gltX (BSY19_1974), gltX (BSY19_2551).
L-Serine => L-Seryl-tRNA(Sec). ATP + L-Serine + tRNA(Sec) <=> AMP + Diphosphate + L-Seryl-tRNA(Sec) (R08218, EC 6.1.1.11). Catalysed by seryl-tRNA synthetase: serS.

Other genes on the map
BSY19_1266: tRNA-Ala [K14218]
BSY19_467: tRNA-Ala [K14218]
BSY19_56: tRNA-Ala [K14218]
BSY19_222: tRNA-Ala [K14218]
BSY19_5169: tRNA-Ala [K14218]
BSY19_2819: tRNA-Arg [K14219]
BSY19_199: tRNA-Arg [K14219]
BSY19_158: tRNA-Arg [K14219]
BSY19_808: tRNA-Arg [K14219]
BSY19_5200: tRNA-Arg [K14219]
BSY19_5201: tRNA-Arg [K14219]
BSY19_5202: tRNA-Arg [K14219]
BSY19_2943: tRNA-Asn [K14220]
BSY19_5170: tRNA-Asn [K14220]
BSY19_2391: tRNA-Asp [K14221]
BSY19_5213: tRNA-Cys [K14222]
BSY19_2942: tRNA-Cys [K14222]
BSY19_4006: tRNA-Gln [K14223]
BSY19_2992: tRNA-Gln [K14223]
BSY19_2266: tRNA-Glu [K14224]
BSY19_4449: tRNA-Glu [K14224]
BSY19_4386: tRNA-Gly [K14225]
BSY19_365: tRNA-Gly [K14225]
BSY19_3212: tRNA-Gly [K14225]
BSY19_1621: tRNA-His [K14226]
BSY19_5195: tRNA-His [K14226]
BSY19_223: tRNA-Ile [K14227]
BSY19_1265: tRNA-Ile [K14227]
BSY19_3105: tRNA-Leu [K14228]
BSY19_1191: tRNA-Leu [K14228]
BSY19_2384: tRNA-Leu [K14228]
BSY19_3276: tRNA-Leu [K14228]
BSY19_4608: tRNA-Leu [K14228]
BSY19_5189: tRNA-Leu [K14228]
BSY19_5190: tRNA-Leu [K14228]
BSY19_5193: tRNA-Leu [K14228]
BSY19_5194: tRNA-Leu [K14228]
BSY19_3456: tRNA-Lys [K14229]
BSY19_2687: tRNA-Lys [K14229]
BSY19_3638: tRNA-Met [K14230]
BSY19_1269: tRNA-Met [K14230]
BSY19_219: tRNA-Met [K14230]
BSY19_3884: tRNA-Met [K14230]
BSY19_5172: tRNA-Met [K14230]
BSY19_2116: tRNA-Phe [K14231]
BSY19_5199: tRNA-Phe [K14231]
BSY19_2231: tRNA-Pro [K14232]
BSY19_4005: tRNA-Pro [K14232]
BSY19_2817: tRNA-Pro [K14232]
BSY19_5184: tRNA-Pro [K14232]
BSY19_2114: tRNA-Ser [K14233]
BSY19_5191: tRNA-Ser [K14233]
BSY19_5187: tRNA-Ser [K14233]
BSY19_4561: tRNA-Ser [K14233]
BSY19_602: tRNA-Ser [K14233]
BSY19_2843: tRNA-Ser [K14233]
BSY19_5185: tRNA-Ser [K14233]
BSY19_5186: tRNA-Ser [K14233]
BSY19_5188: tRNA-Ser [K14233]
BSY19_1384: tRNA-Thr [K14234]
BSY19_1313: tRNA-Thr [K14234]
BSY19_5146: tRNA-Thr [K14234]
BSY19_2899: tRNA-Thr [K14234]
BSY19_3224: tRNA-Thr [K14234]
BSY19_3171: tRNA-Trp [K14235]
BSY19_3220: tRNA-Tyr [K14236]
BSY19_1957: tRNA-Val [K14237]
BSY19_4320: tRNA-Val [K14237]
BSY19_2390: tRNA-Val [K14237]
